One subsystem of Path2Models BMID000000142678, a genome-scale metabolic model of Desulfovibrio hydrothermalis AM13 = DSM 14728: 17 reactions and 17 genes.
The model assigns no subsystems; reactions are grouped by the KEGG pathway of their KEGG reaction, so a group may be only a fragment of its pathway. Arrows are two-way because the pipeline did not curate directions.

- H(+) + 2 pyruvate <-> CO(2) + 2-acetyllactate in the intracellular. pyruvate:pyruvate acetaldehydetransferase (decarboxylating) (EC 2.2.1.6, 4.1.3.18), encoded by DESAM_22426 or DESAM_22427 or DESAM_22537 or DESAM_22538 or DESAM_22801.
- H(+) + 2-acetyllactate + NADPH <-> NADP(+) + 2,3-dihydroxy-3-methylbutanoate in the intracellular. 2,3-Dihydroxy-3-methylbutanoate:NADP+ oxidoreductase (isomerizing) (EC 1.1.1.86), encoded by DESAM_22536.
- 2,3-dihydroxy-3-methylbutanoate <-> H2O + 3-methyl-2-oxobutanoate in the intracellular. 2,3-Dihydroxy-3-methylbutanoate hydro-lyase (EC 4.2.1.9), encoded by DESAM_20792.
- 3-methyl-2-oxobutanoate + L-glutamate <-> L-valine zwitterion + 2-oxoglutarate in the intracellular. L-Valine:2-oxoglutarate aminotransferase (EC 2.6.1.42, 2.6.1.6), encoded by DESAM_21933 or DESAM_22576.
- (6R)-5,10-methylenetetrahydrofolate + H2O + 3-methyl-2-oxobutanoate <-> (6S)-5,6,7,8-tetrahydrofolate + 2-dehydropantoate in the intracellular. 5,10-Methylenetetrahydrofolate:3-methyl-2-oxobutanoate hydroxymethyltransferase (EC 2.1.2.11), encoded by DESAM_20603.
- H(+) + L-aspartate(1-) <-> CO(2) + beta-alanine zwitterion in the intracellular. L-aspartate 1-carboxy-lyase (beta-alanine-forming) (EC 4.1.1.11, 4.1.1.15), encoded by DESAM_22313 or DESAM_21986.
- H(+) + diphosphate(3-) + AMP + (R)-pantothenate <-> beta-alanine zwitterion + ATP + (R)-pantoate in the intracellular. (R)-Pantoate:beta-alanine ligase (AMP-forming) (EC 6.3.2.1), encoded by DESAM_22897.
- H2O + (R)-pantothenate <-> beta-alanine zwitterion + (R)-pantoate in the intracellular. Pantothenate amidohydrolase (EC 3.5.1.22), encoded by DESAM_22897.
- H(+) + N-[(R)-4-phosphonatopantothenoyl]-L-cysteinate <-> CO(2) + D-pantetheine 4'-phosphate in the intracellular. N-[(R)-4'-Phosphopantothenoyl]-L-cysteine carboxy-lyase (EC 4.1.1.36), encoded by DESAM_20730.
- H(+) + D-pantetheine 4'-phosphate + ADP <-> pantetheine + ATP in the intracellular. ATP:pantothenate 4'-phosphotransferase (EC 2.7.1.33, 2.7.1.34), encoded by DESAM_21090.
- H(+) + ATP + D-pantetheine 4'-phosphate <-> diphosphate(3-) + 3'-dephospho-CoA(2-) in the intracellular. ATP:pantetheine-4'-phosphate adenylyltransferase (EC 2.7.7.3), encoded by DESAM_22550.
- H2O + 3'-dephospho-CoA(2-) <-> 2 H(+) + AMP + D-pantetheine 4'-phosphate in the intracellular. Dephospho-CoA nucleotidohydrolase (EC 3.6.1.9), encoded by DESAM_22550.
- H(+) + diphosphate(3-) + AMP + N-[(R)-4-phosphonatopantothenoyl]-L-cysteinate <-> ATP + (R)-4'-phosphopantothenate + L-cysteine zwitterion in the intracellular. (R)-4'-Phosphopantothenate:L-cysteine ligase (EC 6.3.2.5), encoded by DESAM_20730.
- (R)-4'-phosphopantothenate + L-cysteine zwitterion + CTP(3-) <-> H(+) + diphosphate(3-) + CMP + N-[(R)-4-phosphonatopantothenoyl]-L-cysteinate in the intracellular. (R)-4'-Phosphopantothenate:L-cysteine ligase (EC 6.3.2.5), encoded by DESAM_20730.
- H(+) + N-[(R)-4-phosphonatopantothenoyl]-L-cysteinate + ADP <-> ATP + N-[(R)-pantothenoyl]-L-cysteinate in the intracellular. ATP:pantothenate 4'-phosphotransferase (EC 2.7.1.33), encoded by DESAM_21090.
- H(+) + (R)-4'-phosphopantothenate + ADP <-> ATP + (R)-pantothenate in the intracellular. ATP:pantothenate 4'-phosphotransferase (EC 2.7.1.33), encoded by DESAM_21090.
- CoA + apo-[acyl-carrier protein] <-> adenosine 3',5'-bisphosphate + holo-[acyl-carrier protein] in the intracellular. CoA:apo-[acyl-carrier-protein] pantetheinephosphotransferase (EC 2.7.8.-, 2.7.8.7), encoded by DESAM_22263.

Genes: DESAM_21933, DESAM_22576, DESAM_20792, DESAM_22426, DESAM_22427, DESAM_22537, DESAM_22538, DESAM_22801, DESAM_22897, DESAM_22313, DESAM_21986, DESAM_22263, DESAM_21090, DESAM_20730, DESAM_20603, DESAM_22536, DESAM_22550

Subsystem: Pantothenate and CoA biosynthesis